F_prausnitzii_A2165 (cumbof/muODE): succinate to chytochrome c oxidase via cytochrome c6
Organism: an organism or community that the file does not name
7 reactions.

- Fumarate + Menaquinol 8 → Succinate + Menaquinone 8 in the cytosol. fumarate reductase (EC 1.3.5.1), no gene assigned.
- Succinate + Ubiquinone-8 → Fumarate + Ubiquinol-8 in the cytosol. fumarate reductase complex (i.e. FRD, involved in anaerobic respiration, repressed in aerobic respiration) (EC 1.3.5.1), no gene assigned.
- Fumarate + 2-Demethylmenaquinol 8 → Succinate + 2-Demethylmenaquinone 8 in the cytosol. fumarate reductase (EC 1.3.5.1), no gene assigned.
- Succinate + Ubiquinone-6 → Fumarate + Ubiquinol-6 in the cytosol. Succinic dehydrogenase (EC 1.3.5.1), no gene assigned.
- Fumarate + Menaquinol6 → Succinate + Menaquinone6 in the cytosol. fumarate reductase (EC 1.3.5.1), no gene assigned.
- Fumarate [cytosol] + mql7 [extracellular space] ⇌ Succinate [cytosol] + Menaquinone 7 [extracellular space]. succinate dehydrogenase (menaquinol 7:0 proton) (EC 1.3.5.1), no gene assigned.
- Fumarate [cytosol] + methymenaquinol 7 [extracellular space] → Succinate [cytosol] + methylmenaquinone 7 [extracellular space]. succinate dehydrogenase (methylmenaquinol 7: 0proton) (EC 1.3.5.1), no gene assigned.